A KEGG organism pathway
Organism: Bacillus sp. PVC-6B
Genes are placed on KEGG's reference pathway by orthology. The organism may not use every step.
Only part of this genome's gene assignments is listed here.

Reactions
Deamino-NAD+ => NAD+. ATP + Deamino-NAD+ + Ammonia <=> AMP + Diphosphate + NAD+ (R00189, EC 6.3.1.5). Catalysed by NAD+ synthase: nadE (ACLOAS_01400).

This pathway is Nicotinate and nicotinamide metabolism - Bacillus sp. PVC-6B.
KEGG pathway bapv00760
Class: Metabolism > Metabolism of cofactors and vitamins
